AGORA2 Salmonella enterica subsp enterica serovar Enteritidis str 648898 4 5: Flavonoid, isoflavonoid, and polyphenol metabolism
Organism: Salmonella enterica subsp enterica serovar Enteritidis str 648898 4 5
23 reactions and 20 genes.

1. S-Adenosyl-L-methionine:zymosterol C-methyltransferase (AMZMT)
   S-Adenosyl-L-methionine + zymosterol ⇌ S-Adenosyl-L-homocysteine + Fecosterol + H+  (cytosol)
   Genes: SEEE9845_RS36460 or WP_000816247.1

2. S-Adenosyl-L-methionine: Cycloartenol Methyltransferase (CARTNLMT)
   S-Adenosyl-L-methionine + Cycloartenol ⇌ 24-Methylenecycloartanol + S-Adenosyl-L-homocysteine + H+  (cytosol)
   Genes: SEEE9845_RS36460 or WP_000816247.1

3. S-Adenosyl-L-methionine:cytochrome-c-L-lysine N6-methyltransferase (CCLYSMT)
   Protein N6,N6-dimethyl-L-lysine + S-Adenosyl-L-methionine ⇌ Protein N6,N6,N6-trimethyl-L-lysine + S-Adenosyl-L-homocysteine  (cytosol)
   Genes: SEEE9845_RS43065

4. S-Adenosyl-L-methionine:calmodulin-L-lysine N6-methyltransferase (CLYSMT)
   S-Adenosyl-L-methionine + Calmodulin L-lysine ⇌ S-Adenosyl-L-homocysteine + Calmodulin N6-methyl-L-lysine + H+  (cytosol)
   Genes: SEEE9845_RS43065

5. S-adenosyl-L-methionine:16-methoxy-2,3-dihydro-3-hydroxytabersonine N-methyltransferase (MDHHTMT)
   16-Methoxy-2,3-dihydro-3-hydroxytabersonine + S-Adenosyl-L-methionine ⇌ S-Adenosyl-L-homocysteine + Deacetoxyvindoline + H+  (cytosol)
   Genes: SEEE9845_RS37590 or WP_000805487.1

6. Malonyl-CoA:flavonol-3-O-beta-D-glucoside malonyltransferase (FBGMT)
   Flavonol 3-O-D-glucoside + Malonyl-CoA ⇌ CoA + Flavonol 3-O-(6-O-malonyl-beta-D-glucoside)  (cytosol)
   Genes: WP_001717888.1

7. malonyl-CoA:flavonol-3-O-beta-D-glucoside 6-O-malonyltransferase (FBGOMT)
   Isotrifoliin + Malonyl-CoA ⇌ CoA + Quercetin 3-O-malonylglucoside  (cytosol)
   Genes: WP_001717888.1

8. hydroxycinnamoyl-CoA:anthocyanidin 3,5-diglucoside 5-O-glucoside-6-O-hydroxycinnamoyltransferase (HCCOAHCLT)
   Caffeoyl-CoA + Pelargonidin 3,5-di-beta-D-glucoside ⇌ CoA + H+ + Pelargonidin 3-glucoside 5-caffeoylglucoside  (cytosol)
   Genes: SEEE9845_RS27805

9. hydroxycinnamoyl-CoA:anthocyanidin 3,5-diglucoside 5-O-glucoside-6-O-hydroxycinnamoyltransferase (HCCOAHCMLT)
   Caffeoyl-CoA + Delphinidin 3,5-diglucoside ⇌ CoA + Delphinidin 3-glucoside 5-caffoyl-glucoside + H+  (cytosol)
   Genes: SEEE9845_RS27805

10. hydroxycinnamoyl-CoA:anthocyanidin 3,5-diglucoside 5-O-glucoside-6-O-hydroxycinnamoyltransferase (HCCOAHCT)
   4-coumaroyl-CoA(4-) + Pelargonidin 3,5-di-beta-D-glucoside ⇌ Pelargonidin 3-O-beta-D-glucoside 5-O-(6-coumaroyl-beta-D-glucoside) + CoA  (cytosol)
   Genes: SEEE9845_RS27805

11. hydroxycinnamoyl-CoA:anthocyanidin 3,5-diglucoside 5-O-glucoside-6-O-hydroxycinnamoyltransferase (HCLCOAHCT)
   4-coumaroyl-CoA(4-) + Delphinidin 3,5-diglucoside ⇌ Delphinidin 3-O-beta-D-glucoside 5-O-(6-coumaroyl-beta-D-glucoside) + CoA  (cytosol)
   Genes: SEEE9845_RS27805

12. hydroxycinnamoyl-CoA:anthocyanidin 3,5-diglucoside 5-O-glucoside-6-O-hydroxycinnamoyltransferase (HCMLCOAHCLT)
   Caffeoyl-CoA + Cyanin ⇌ Cyanidin 3-glucoside 5-caffeoylglucoside + CoA + H+  (cytosol)
   Genes: SEEE9845_RS27805

13. hydroxycinnamoyl-CoA:anthocyanidin 3,5-diglucoside 5-O-glucoside-6-O-hydroxycinnamoyltransferase (HCMLCOAHCT)
   4-coumaroyl-CoA(4-) + Cyanin ⇌ Cyanidin 3-O-beta-D-glucoside 5-O-(6-coumaroyl-beta-D-glucoside) + CoA  (cytosol)
   Genes: SEEE9845_RS27805

14. Kievitone-hydrate hydro-lyase (KVTNHHL)
   Kievitone hydrate ⇌ H2O + Kievitone  (cytosol)
   Genes: SEEE9845_RS34420

15. 4-Methylumbelliferyl-acetate acylhydrolase (MBFRLAAH)
   4-Methylumbelliferyl acetate + H2O ⇌ Acetate + H+ + Hymecromone  (cytosol)
   Genes: WP_000801777.1 or SEEE9845_RS40915

16. Malonyl-CoA:anthranilate N-malonyltransferase (MCOAMT)
   anthranilate + Malonyl-CoA ⇌ CoA + N-Malonylanthranilate  (cytosol)
   Genes: SEEE9845_RS37425 or WP_001186670.1

17. (R)-mandelate:NAD+ 2-oxidoreductase (MNDLTOR)
   NAD+ + (R)-Mandelate ⇌ Benzoylformate + H+ + NADH  (cytosol)
   Genes: WP_001289141.1 or WP_000799940.1 or SEEE9845_RS45330

18. RCH2NH2:oxygen oxidoreductase(deaminating)(flavin-containing) (OOR)
   H2O + H+ + O2 + RCH2NH2 → Aldehyde + Hydrogen peroxide + Ammonium  (cytosol)
   Genes: WP_001094307.1

19. quercetin:oxygen 2,3-oxidoreductase (decyclizing) (QRCTNOR)
   O2 + Quercetin ⇌ 2-Protocatechoylphloroglucinolcarboxylate + carbon monoxide  (cytosol)
   Genes: WP_000639789.1 or WP_000809969.1

20. (R)-(+)-Citronellal:NAD+ Oxidoreductase (RCTRNLOR)
   H2O + NAD+ + (R)-(+)-Citronellal ⇌ Citronellate + 2 H+ + NADH  (cytosol)
   Genes: SEEE9845_RS45330 or WP_000799940.1 or WP_001289141.1

21. (S)-(-)-Citronellal:NAD+ Oxidoreductase (SCTRNLOR)
   H2O + NAD+ + (S)-3,7-Dimethyloct-6-enal ⇌ Citronellate + 2 H+ + NADH  (cytosol)
   Genes: SEEE9845_RS45330 or WP_001289141.1 or WP_000799940.1

22. violaxanthin-neoxanthin isomerase (epoxide-opening) (VXNTHNNI)
   Violaxanthin ⇌ Neoxanthin  (cytosol)
   Genes: SEEE9845_RS35395 or SEEE9845_RS40030

23. violaxanthin-neoxanthin isomerase (epoxide-opening) (VXTHNNXI)
   9-cis-Neoxanthin ⇌ 9-cis-Violaxanthin  (cytosol)
   Genes: SEEE9845_RS40030 or SEEE9845_RS35395